SRR22360832_bin.9 (ParkinsonLab/Chicken_microbiome): sedoheptulose bisphosphate bypass
Organism: an organism or community that the file does not name
4 reactions and 1 gene.
The model file names no subsystems; reactions are grouped by the subsystem or pathway that their identifiers have in BiGG, VMH, KEGG or MetaCyc, so a group may be only a fragment of its pathway.

1. D-fructose-1,6-bisphosphate D-glyceraldehyde-3-phosphate-lyase (glycerone-phosphate-forming) (rxn00786_c0), EC 4.1.2.13, 4.1.2.7
   D-fructose-1,6-bisphosphate ⇌ Glycerone-phosphate + Glyceraldehyde3-phosphate  (cytosol)
   Genes: k141_225041_124_966
   KEGG R01068; MetaNetX MNXR99459

2. Sedoheptulose 1,7-bisphosphate D-glyceraldehyde-3-phosphate-lyase (rxn01334_c0), EC 4.1.2.13, 4.1.2.7
   Sedoheptulose 1,7-bisphosphate ⇌ Glycerone-phosphate + D-Erythrose4-phosphate  (cytosol)
   Genes: k141_225041_124_966
   KEGG R01829; MetaNetX MNXR99461

3. D-Fructose 1-phosphate D-glyceraldehyde-3-phosphate-lyase (rxn01870_c0), EC 4.1.2.13, 4.1.2.7
   D-fructose-1-phosphate ⇌ Glycerone-phosphate + D-Glyceraldehyde  (cytosol)
   Genes: k141_225041_124_966
   KEGG R02568; MetaNetX MNXR99460

4. beta-D-fructose-1,6-bisphosphate D-glyceraldehyde-3-phosphate-lyase (glycerone-phosphate-forming) (rxn15116_c0), EC 4.1.2.13, 4.1.2.7
   1,6-di-O-phosphonato-beta-D-fructofuranose ⇌ Glycerone-phosphate + Glyceraldehyde3-phosphate  (cytosol)
   Genes: k141_225041_124_966